One subsystem of BiGG (Jingyi-Cai/OptME), a genome-scale metabolic model of an organism or community that the file does not name: 2863 reactions (part 9 of 15).
The model file names no subsystems; reactions are grouped by the subsystem or pathway that their identifiers have in BiGG, VMH, KEGG or MetaCyc, so a group may be only a fragment of its pathway.

- Gal-GlcNAc-Gal globoside (homo sapiens) [cytosol] ⇌ Gal-GlcNAc-Gal globoside (homo sapiens) [extracellular space]. Transport of Gal-GlcNac-Gal Globoside, no gene assigned.
- (Gal)4 (Glc)1 (GlcNAc)2 (LFuc)1 (Cer)1 [extracellular space] ⇌ (Gal)4 (Glc)1 (GlcNAc)2 (LFuc)1 (Cer)1 [cytosol]. Blood group intracellular transport, no gene assigned.
- D-Galactose [extracellular space] + Sodium [extracellular space] ⇌ D-Galactose [cytosol] + Sodium [cytosol]. Galactose transport via sodium symport, no gene assigned.
- D-Galactose [extracellular space] + 2 Sodium [extracellular space] ⇌ D-Galactose [cytosol] + 2 Sodium [cytosol]. Galactose transport via sodium symport, no gene assigned.
- D-Galactose [extracellular space] ⇌ D-Galactose [cytosol]. Galactose transport (uniport), no gene assigned.
- D-Galactose [extracellular space] + 2 H+ [extracellular space] ⇌ D-Galactose [cytosol] + 2 H+ [cytosol]. D-galactose transport  via proton symport, no gene assigned.
- D-Glucosamine [extracellular space] ⇌ D-Glucosamine [cytosol]. Glucosamine transport (uniport), no gene assigned.
- Globoside (homo sapiens) [cytosol] ⇌ Globoside (homo sapiens) [extracellular space]. Globoside transport, no gene assigned.
- Glycochenodeoxycholate [extracellular space] ⇌ Glycochenodeoxycholate [cytosol]. Bile acid intracellular transport, no gene assigned.
- D-Glucose [endoplasmic reticulum] → D-Glucose [extracellular space]. Glucose transport via membrane vesicle, no gene assigned.
- D-Glucose [extracellular space] → D-Glucose [cytosol]. Glucose transport  uniport, no gene assigned.
- D-Glucose [extracellular space] + 2 H+ [extracellular space] ⇌ D-Glucose [cytosol] + 2 H+ [cytosol]. D-glucose transport in via proton symport, no gene assigned.
- D-Glucose [extracellular space] + Sodium [extracellular space] ⇌ D-Glucose [cytosol] + Sodium [cytosol]. Glucose transport via sodium symport, no gene assigned.
- D-Glucose [extracellular space] + 2 Sodium [extracellular space] ⇌ D-Glucose [cytosol] + 2 Sodium [cytosol]. Glucose transport via sodium symport, no gene assigned.
- ATP [cytosol] + D-Glucose [extracellular space] + H2O [cytosol] + 2 Sodium [extracellular space] → ADP [cytosol] + D-Glucose [cytosol] + H+ [cytosol] + 2 Sodium [cytosol] + Phosphate [cytosol]. Transport of D-glucose from extracellular space to cytosol of mucosal cells in small intestine, no gene assigned.
- D-Glucose [extracellular space] + H+ [extracellular space] → D-Glucose [cytosol] + H+ [cytosol]. D-glucose transport in via proton symport, no gene assigned.
- (S)-Glycerate [cytosol] → (S)-Glycerate [extracellular space]. L-glycerate export, no gene assigned.
- GP1c (homo sapiens) [cytosol] ⇌ GP1c (homo sapiens) [extracellular space]. Gp1c hs transport, no gene assigned.
- Guanosine [extracellular space] + 2 Sodium [extracellular space] → Guanosine [cytosol] + 2 Sodium [cytosol]. Guanosine transport in via sodium (1:2) symport, no gene assigned.
- GT1a (homo sapiens) [cytosol] ⇌ GT1a (homo sapiens) [extracellular space]. Gt1a hs transport, no gene assigned.
- Hydrogen peroxide [extracellular space] ⇌ Hydrogen peroxide [cytosol]. Hydrogen peroxide transport via diffusion, no gene assigned.
- 4-Hydroxyphenylacetate [cytosol] ⇌ 4-Hydroxyphenylacetate [extracellular space]. Hydroxyphenylacetate transport via diffusion, no gene assigned.
- Hydroxylated taxol [extracellular space] ⇌ Hydroxylated taxol [cytosol]. Xenobiotic transport, no gene assigned.
- Myo-Inositol [extracellular space] + 2 Sodium [extracellular space] ⇌ Myo-Inositol [cytosol] + 2 Sodium [cytosol]. Inositol transport via sodium symport, no gene assigned.
- Myo-Inositol [extracellular space] + Sodium [extracellular space] ⇌ Myo-Inositol [cytosol] + Sodium [cytosol]. Inositol transport via sodium symport, no gene assigned.
- Inosine [extracellular space] + Sodium [extracellular space] → Inosine [cytosol] + Sodium [cytosol]. Inosine transport in via sodium symport, no gene assigned.
- Inosine [extracellular space] ⇌ Inosine [cytosol]. Inosine transport (diffusion), no gene assigned.
- Keratan sulfate II (core 4-linked) [Golgi apparatus] → Keratan sulfate II (core 4-linked) [extracellular space]. Keratan sulfate II (core4) transport, golgi to extracellular, no gene assigned.
- Leukotriene D4 ER [extracellular space] ⇌ Leukotriene D4 ER [cytosol]. Leukotriene D4 transport, no gene assigned.
- Leukotriene F4 cytosol [extracellular space] ⇌ Leukotriene F4 cytosol [cytosol]. Leukotriene F4 transport, no gene assigned.
- Lysophosphatidylcholine (homo sapiens) [extracellular space] ⇌ Lysophosphatidylcholine (homo sapiens) [cytosol]. Lysophosphatidylcholine Transport, no gene assigned.
- N-Acetyl-beta-D-glucosaminyl-1,2-alpha-D-mannosyl-1,3-(N-acetyl-beta-D-glucosaminyl-1,2-alpha-D-mannosyl-1,6)-(N-acetyl-beta-D-glucosaminyl-1,4)-beta-D-mannosyl-1,4-N-acetyl-beta-D-glucosaminyl-R [Golgi apparatus] → N-Acetyl-beta-D-glucosaminyl-1,2-alpha-D-mannosyl-1,3-(N-acetyl-beta-D-glucosaminyl-1,2-alpha-D-mannosyl-1,6)-(N-acetyl-beta-D-glucosaminyl-1,4)-beta-D-mannosyl-1,4-N-acetyl-beta-D-glucosaminyl-R [extracellular space]. N2m2nmasn transport, Golgi to extracellular, no gene assigned.
- Sodium [extracellular space] ⇌ Sodium [cytosol]. Sodium transport (uniport), no gene assigned.
- Sodium [cytosol] + Ammonium [extracellular space] ⇌ Sodium [extracellular space] + Ammonium [cytosol]. Sodium/ammonium proton antiporter, no gene assigned.
- H+ [extracellular space] + Ammonium [cytosol] ⇌ H+ [cytosol] + Ammonium [extracellular space]. Ammonia transport via proton antiport, no gene assigned.
- Naphthalene [extracellular space] ⇌ Naphthalene [cytosol]. Xenobiotic transport, no gene assigned.
- Octanoate (n-C8:0) [extracellular space] ⇌ Octanoate (n-C8:0) [cytosol]. Octanoate transport via diffusion, no gene assigned.
- ATP [cytosol] + H2O [cytosol] + Phosphatidylcholine (homo sapiens) [cytosol] → ADP [cytosol] + H+ [cytosol] + Phosphatidylcholine (homo sapiens) [extracellular space] + Phosphate [cytosol]. Phosphatidylcholine transporter, no gene assigned.
- Alpha-N-Phenylacetyl-L-glutamine [cytosol] ⇌ Alpha-N-Phenylacetyl-L-glutamine [extracellular space]. PHEACGLN extracellular transport via diffusion, no gene assigned.
- 2 H+ [cytosol] + Phosphate [cytosol] ⇌ 2 H+ [mitochondrion] + Phosphate [mitochondrion]. Phosphate mitochondrial transport via proton symport, no gene assigned.
- 1.5 Sodium [extracellular space] + Phosphate [extracellular space] ⇌ 1.5 Sodium [cytosol] + Phosphate [cytosol]. Phosphate transport in/out via Na+ symporter, no gene assigned.
- Prgstrn c [extracellular space] ⇌ Prgstrn c [cytosol]. Progesterone transport, no gene assigned.
- Ribitol [cytosol] → Ribitol [extracellular space]. Ribitol transport via passive diffusion, no gene assigned.
- Fatty acid retinol [cytosol] → Fatty acid retinol [extracellular space]. Fatty acid retinol efflux, no gene assigned.
- Fatty acid 9-cis-retinol [cytosol] → Fatty acid 9-cis-retinol [extracellular space]. Fatty acid retinol efflux (9-cis), no gene assigned.
- Sphingosine 1-phosphate [cytosol] ⇌ Sphingosine 1-phosphate [extracellular space]. Sphingosine-1-phosphate transport, no gene assigned.
- Thiocyanate [cytosol] → Thiocyanate [extracellular space]. Thiocyanate transport via diffusion (cytosol to extracellular), no gene assigned.
- 2 Sodium [extracellular space] + Thymidine [extracellular space] → 2 Sodium [cytosol] + Thymidine [cytosol]. Thymidine transport (1:2 Na/Thymd cotransport), no gene assigned.
- Thymidine [extracellular space] ⇌ Thymidine [cytosol]. Thymd transport, no gene assigned.
- Tolbutamide c [extracellular space] ⇌ Tolbutamide c [cytosol]. Xenobiotic transport, no gene assigned.
- Tststerone c [extracellular space] ⇌ Tststerone c [cytosol]. Testosterone transport, no gene assigned.
- Tyramine O-sulfate [cytosol] → Tyramine O-sulfate [extracellular space]. Tyramine O-sulfate transport (diffusion), no gene assigned.
- Uracil [extracellular space] ⇌ Uracil [cytosol]. Uracil transport via facilated diffusion, no gene assigned.
- 2 Sodium [extracellular space] + Uridine [extracellular space] → 2 Sodium [cytosol] + Uridine [cytosol]. Uridine transport in via sodium symport (1:2), no gene assigned.
- Omega hydroxy hexadecanoate (n-C16:0) [extracellular space] ⇌ Omega hydroxy hexadecanoate (n-C16:0) [cytosol]. Xenobiotic transport, no gene assigned.
- W hydroxy testosterone; 19-Hydroxytestosterone [cytosol] ⇌ W hydroxy testosterone; 19-Hydroxytestosterone [extracellular space]. Omega hydroxy testosterone transport, no gene assigned.
- Omega hydroxy tetradecanoate (n-C14:0) [extracellular space] ⇌ Omega hydroxy tetradecanoate (n-C14:0) [cytosol]. Xenobiotic transport, no gene assigned.
- Cholesterol ester (from FULLR2) [extracellular space] ⇌ Cholesterol ester (from FULLR2) [cytosol]. Cholesterol ester transporter, no gene assigned.
- 7-alpha,24(S)-Dihydroxycholesterol [cytosol] ⇌ 7-alpha,24(S)-Dihydroxycholesterol [extracellular space]. 24 trihydroxy cholesterol transport, no gene assigned.
- Gamma-Tocopherol [extracellular space] → Gamma-Tocopherol [cytosol]. Gamma-Tocopherol (Vit. E) transport, no gene assigned.
- Citalopram [extracellular space] ⇌ Citalopram [cytosol]. Citalopram transport (extracellular), no gene assigned.
- Fe2+ [extracellular space] + GTP [cytosol] + H2O [cytosol] → Fe2+ [cytosol] + GDP [cytosol] + H+ [cytosol] + Phosphate [cytosol]. Ferrous iron uptake (GTP-dependent), plasma membrane, no gene assigned.
- 4 Fe2+ [extracellular space] + 4 H+ [extracellular space] + O2 [extracellular space] → 4 Iron (Fe3+) [cytosol] + 2 H2O [extracellular space]. Ferric iron updtake (oxidizing), plasma membrane (EC 1.16.3.1), no gene assigned.
- Glycolate [extracellular space] ⇌ Glycolate [cytosol]. Glycolate transport via diffusion, no gene assigned.
- Glycolate [extracellular space] + H+ [extracellular space] ⇌ Glycolate [cytosol] + H+ [cytosol]. Glycolate transport via proton symport, reversible, no gene assigned.
- H+ [extracellular space] + Ammonium [extracellular space] ⇌ H+ [cytosol] + Ammonium [cytosol]. Ammonia transport, extracellular, no gene assigned.
- ATP [cytosol] + H2O [cytosol] + Phosphatidylethanolamine (18:0/18:2(9Z,12Z)) [cytosol] → ADP [cytosol] + H+ [cytosol] + Phosphatidylethanolamine (18:0/18:2(9Z,12Z)) [extracellular space] + Phosphate [cytosol]. Aminophospholipid translocase (pe1801829Z12Z), extracellular, no gene assigned.
- ATP [cytosol] + H2O [cytosol] + Phosphatidylethanolamine (18:0/18:3(5Z,9Z,12Z)) [cytosol] → ADP [cytosol] + H+ [cytosol] + Phosphatidylethanolamine (18:0/18:3(5Z,9Z,12Z)) [extracellular space] + Phosphate [cytosol]. Aminophospholipid translocase (pe1801835Z9Z12Z), extracellular, no gene assigned.
- ATP [cytosol] + H2O [cytosol] + Phosphatidylethanolamine (18:0/18:4(5Z,9Z,12Z,15Z)) [cytosol] → ADP [cytosol] + H+ [cytosol] + Phosphatidylethanolamine (18:0/18:4(5Z,9Z,12Z,15Z)) [extracellular space] + Phosphate [cytosol]. Aminophospholipid translocase (pe1801845Z9Z12Z15Z), extracellular, no gene assigned.
- ATP [cytosol] + H2O [cytosol] + Phosphatidylethanolamine (18:1(11Z)/18:1(9Z)) [cytosol] → ADP [cytosol] + H+ [cytosol] + Phosphatidylethanolamine (18:1(11Z)/18:1(9Z)) [extracellular space] + Phosphate [cytosol]. Aminophospholipid translocase (pe18111Z1819Z), extracellular, no gene assigned.
- ATP [cytosol] + H2O [cytosol] + Phosphatidylethanolamine (18:1(11Z)/18:2(9Z,12Z)) [cytosol] → ADP [cytosol] + H+ [cytosol] + Phosphatidylethanolamine (18:1(11Z)/18:2(9Z,12Z)) [extracellular space] + Phosphate [cytosol]. Aminophospholipid translocase (pe18111Z1829Z12Z), extracellular, no gene assigned.
- ATP [cytosol] + H2O [cytosol] + Phosphatidylethanolamine (18:1(11Z)/18:3(5Z,9Z,12Z)) [cytosol] → ADP [cytosol] + H+ [cytosol] + Phosphatidylethanolamine (18:1(11Z)/18:3(5Z,9Z,12Z)) [extracellular space] + Phosphate [cytosol]. Aminophospholipid translocase (pe18111Z1835Z9Z12Z), extracellular, no gene assigned.
- ATP [cytosol] + H2O [cytosol] + Phosphatidylethanolamine (18:1(11Z)/18:4(5Z,9Z,12Z,15Z)) [cytosol] → ADP [cytosol] + H+ [cytosol] + Phosphatidylethanolamine (18:1(11Z)/18:4(5Z,9Z,12Z,15Z)) [extracellular space] + Phosphate [cytosol]. Aminophospholipid translocase (pe18111Z1845Z9Z12Z15Z), extracellular, no gene assigned.
- ATP [cytosol] + H2O [cytosol] + Phosphatidylethanolamine (18:1(9Z)/18:1(9Z)) [cytosol] → ADP [cytosol] + H+ [cytosol] + Phosphatidylethanolamine (18:1(9Z)/18:1(9Z)) [extracellular space] + Phosphate [cytosol]. Aminophospholipid translocase (pe1819Z1819Z), extracellular, no gene assigned.
- ATP [cytosol] + H2O [cytosol] + Phosphatidylethanolamine (18:1(9Z)/18:4(5Z,9Z,12Z,15Z)) [cytosol] → ADP [cytosol] + H+ [cytosol] + Phosphatidylethanolamine (18:1(9Z)/18:4(5Z,9Z,12Z,15Z)) [extracellular space] + Phosphate [cytosol]. Aminophospholipid translocase (pe1819Z1845Z9Z12Z15Z), extracellular, no gene assigned.
- ATP [cytosol] + H2O [cytosol] + Phosphatidylethanolamine (18:2(9Z,12Z)/18:3(5Z,9Z,12Z)) [cytosol] → ADP [cytosol] + H+ [cytosol] + Phosphatidylethanolamine (18:2(9Z,12Z)/18:3(5Z,9Z,12Z)) [extracellular space] + Phosphate [cytosol]. Aminophospholipid translocase (pe1829Z12Z1835Z9Z12Z), extracellular, no gene assigned.
- ATP [cytosol] + H2O [cytosol] + Phosphatidylglycerophosphate (1-(11Z)-octadecenoyl,2-hexadecanoyl, 18:1(11Z)/16:0) [cytosol] → ADP [cytosol] + H+ [cytosol] + Phosphatidylglycerophosphate (1-(11Z)-octadecenoyl,2-hexadecanoyl, 18:1(11Z)/16:0) [extracellular space] + Phosphate [cytosol]. Aminophospholipid translocase (pgp18111Z160), extracellular, no gene assigned.
- ATP [cytosol] + Deoxyribose [extracellular space] + H2O [cytosol] → ADP [cytosol] + Deoxyribose [cytosol] + H+ [cytosol] + Phosphate [cytosol]. Deoxyribose transport via ABC system, no gene assigned.
- AMP [extracellular space] ⇌ AMP [cytosol]. AMPt, no gene assigned.
- L-Homocysteine [extracellular space] ⇌ L-Homocysteine [cytosol]. Homocysteine transport (extracellular), no gene assigned.
- 3-Methyl-2-oxobutanoate [extracellular space] ⇌ 3-Methyl-2-oxobutanoate [cytosol]. Transport of 3-methyl-2-oxobutanoate, no gene assigned.
- Type IIIAb [extracellular space] ⇌ Type IIIAb [cytosol]. Blood group intracellular transport, no gene assigned.
- Sialyl (2,3) sialyl (2,6) galactosylgloboside [cytosol] ⇌ Sialyl (2,3) sialyl (2,6) galactosylgloboside [extracellular space]. Acn23acngalgbside transport, no gene assigned.
- VI3NeuAc-nLc6Cer [extracellular space] ⇌ VI3NeuAc-nLc6Cer [cytosol]. Blood group intracellular transport, no gene assigned.
- 5-Amino-1-(5-Phospho-D-ribosyl)imidazole-4-carboxamide [extracellular space] ⇌ 5-Amino-1-(5-Phospho-D-ribosyl)imidazole-4-carboxamide [cytosol]. Transport of 5-amino-1-(5-phospho-D-ribosyl)imidazole-4-carboxamide(2-), no gene assigned.
- 1-alkyl 2-lysoglycerol 3-phosphocholine [extracellular space] ⇌ 1-alkyl 2-lysoglycerol 3-phosphocholine [cytosol]. 1-alkyl 2-acylglycerol 3-phosphocholine transport, no gene assigned.
- D-Alanyl-D-alanine [extracellular space] + H+ [extracellular space] → D-Alanyl-D-alanine [cytosol] + H+ [cytosol]. Transport of Alanylalanine by the apical PEPT1 amino acid transporters across the brush border cells of the enterocytes of the intestine and renal cells, no gene assigned.
- D-Alanyl-D-alanine + H2O → 2 L-Alanine in the cytosol. Hydrolysis of Alanylalanine, no gene assigned.
- Anthranilate [extracellular space] ⇌ Anthranilate [cytosol]. Transport of anthranilate, no gene assigned.
- Chsterol c [cytosol] ⇌ Chsterol c [extracellular space]. CHOLESTTDe vesicular transport, no gene assigned.
- H2O + Cholesterol ester → Rtotal c + Chsterol c + H+ in the extracellular space. Hydrolysis of cholesterol ester by cholesterol esterase (EC 3.1.1.13), no gene assigned.
- Rtotal c [extracellular space] ⇌ Rtotal c [cytosol]. RTOTAL transport, no gene assigned.
- Rtotal c [extracellular space] + ATP [cytosol] + Coenzyme A [cytosol] → Rtotalcoa c [cytosol] + AMP [cytosol] + Diphosphate [cytosol]. Uptake of Rtotal by enterocytes, no gene assigned.
- Ceramide 1-phosphate(2-) [cytosol] ⇌ Ceramide 1-phosphate(2-) [extracellular space]. Crmp hs transport, no gene assigned.
- Fe2+ [extracellular space] + H+ [extracellular space] → Fe2+ [cytosol] + H+ [cytosol]. Uptake of food iron by DMT1 transporter, no gene assigned.
- (Gal)2 (GalNAc)1 (Glc)1 (GlcNAc)1 (LFuc)2 (Cer)1 [extracellular space] ⇌ (Gal)2 (GalNAc)1 (Glc)1 (GlcNAc)1 (LFuc)2 (Cer)1 [cytosol]. Blood group intracellular transport, no gene assigned.
- IV3-a-Neu5Ac,III4-a-Fuc-Lc4Cer [extracellular space] ⇌ IV3-a-Neu5Ac,III4-a-Fuc-Lc4Cer [cytosol]. Blood group intracellular transport, no gene assigned.
- Ley glycolipid [extracellular space] ⇌ Ley glycolipid [cytosol]. Blood group intracellular transport, no gene assigned.
- V3Fuc,III3Fuc-nLc6Cer [extracellular space] ⇌ V3Fuc,III3Fuc-nLc6Cer [cytosol]. Blood group intracellular transport, no gene assigned.
- (Gal)4 (Glc)1 (GlcNAc)3 (LFuc)3 (Cer)1 [extracellular space] ⇌ (Gal)4 (Glc)1 (GlcNAc)3 (LFuc)3 (Cer)1 [cytosol]. Blood group intracellular transport, no gene assigned.
- (Gal)3 (Glc)1 (GlcNAc)2 (LFuc)3 (Cer)1 [extracellular space] ⇌ (Gal)3 (Glc)1 (GlcNAc)2 (LFuc)3 (Cer)1 [cytosol]. Blood group intracellular transport, no gene assigned.
- Leb glycolipid [extracellular space] ⇌ Leb glycolipid [cytosol]. Blood group intracellular transport, no gene assigned.
- (Gal)3 (Glc)1 (GlcNAc)1 (LFuc)2 (Cer)1 [extracellular space] ⇌ (Gal)3 (Glc)1 (GlcNAc)1 (LFuc)2 (Cer)1 [cytosol]. Blood group intracellular transport, no gene assigned.
- (Gal)3 (Glc)1 (GlcNAc)1 (LFuc)1 (Cer)1 [extracellular space] ⇌ (Gal)3 (Glc)1 (GlcNAc)1 (LFuc)1 (Cer)1 [cytosol]. Blood group intracellular transport, no gene assigned.
- (Gal)4 (Glc)1 (GlcNAc)2 (LFuc)1 (Cer)1 [extracellular space] ⇌ (Gal)4 (Glc)1 (GlcNAc)2 (LFuc)1 (Cer)1 [cytosol]. Blood group intracellular transport, no gene assigned.
- ATP [cytosol] + D-Galactose [extracellular space] + H2O [cytosol] + 2 Sodium [extracellular space] → ADP [cytosol] + D-Galactose [cytosol] + H+ [cytosol] + 2 Sodium [cytosol] + Phosphate [cytosol]. Transport of D-Galactose from extracellular space to cytosol of mucosal cells in small intestine, no gene assigned.
- Glycylglycine [extracellular space] → Glycylglycine [cytosol]. Transport of Glycyl-glycine by the apical PEPT1 amino acid transporters across the brush border cells of the enterocytes of the intestine and renal cells, no gene assigned.
- Glycylleucine [extracellular space] + H+ [extracellular space] → Glycylleucine [cytosol] + H+ [cytosol]. Transport of Glycylleucine by the apical PEPT1 amino acid transporters across the brush border cells of the enterocytes of the intestine and renal cells, no gene assigned.
- Glycylleucine + H2O → Glycine + L-Leucine in the cytosol. Hydrolysis of Glycylleucine in the small intestine for cellular uptake (EC 3.4.11.2), no gene assigned.
- Glycylsarcosine [extracellular space] + H+ [extracellular space] → Glycylsarcosine [cytosol] + H+ [cytosol]. Transport of Glycylsarcosine by the apical PEPT1 amino acid transporters across the brush border cells of the enterocytes of the intestine, renal cells and brain., no gene assigned.
- Glycylsarcosine + H2O → Glycine + Sarcosine in the cytosol. Hydrolysis of glycylsarcosine for uptake, no gene assigned.
- GP1c alpha [cytosol] ⇌ GP1c alpha [extracellular space]. Gp1calpha hs transport, no gene assigned.
- GP1c [cytosol] ⇌ GP1c [extracellular space]. Gp1c hs transport, no gene assigned.
- GQ1b [cytosol] ⇌ GQ1b [extracellular space]. Gq1b hs transport, no gene assigned.
- GT1a [cytosol] ⇌ GT1a [extracellular space]. Gt1a hs transport, no gene assigned.
- L-Iduronate [extracellular space] ⇌ L-Iduronate [cytosol]. L-iduronate transport, extracellular, no gene assigned.
- Lysophosphatidylcholine [extracellular space] ⇌ Lysophosphatidylcholine [cytosol]. Lysophosphatidylcholine transport, no gene assigned.
- H+ [extracellular space] + Nicotinate [extracellular space] → H+ [cytosol] + Nicotinate [cytosol]. Transport of Nicotinate, no gene assigned.
- Sodium [extracellular space] + Nicotinate [extracellular space] ⇌ Sodium [cytosol] + Nicotinate [cytosol]. Nicotinate Transport by Smct1, no gene assigned.
- Nicotinate [extracellular space] ⇌ Nicotinate [cytosol]. Nicotinic acid transport, no gene assigned.
- 9-O-Acetylated GD3 [cytosol] ⇌ 9-O-Acetylated GD3 [extracellular space]. Oagd3 hs transport, no gene assigned.
- 9-O-Acetylated GT3 [cytosol] ⇌ 9-O-Acetylated GT3 [extracellular space]. Oagt3 hs transport, no gene assigned.
- ATP [cytosol] + H2O [cytosol] + Phosphatidylethanolamine [extracellular space] → ADP [cytosol] + H+ [cytosol] + Phosphatidylethanolamine [cytosol] + Phosphate [cytosol]. Phosphatidylethanolamine flippase, no gene assigned.
- Phosphatidylethanolamine [extracellular space] ⇌ Phosphatidylethanolamine [cytosol]. Phosphatidylethanolamine transport, no gene assigned.
- Phosphatidylglycerol(1-) [extracellular space] ⇌ Phosphatidylglycerol(1-) [cytosol]. Phosphatidylglycerol transport, no gene assigned.
- ATP + H+ + Pantetheine 4'-phosphate → Dephospho-CoA + Diphosphate in the extracellular space. Phosphopantetheine Adenylyltransferase, Extracellular (EC 2.7.7.3), no gene assigned.
- Ubiquinol-10 [cytosol] ⇌ Ubiquinol-10 [extracellular space]. Transport of ubiquinol into lymph, no gene assigned.
- R total 2 position [extracellular space] + ATP [cytosol] + Coenzyme A [cytosol] → Rtotal2coa c [cytosol] + AMP [cytosol] + Diphosphate [cytosol]. Uptake of Rtotal2 by enterocytes, no gene assigned.
- S-Sulfo-L-cysteine [cytosol] ⇌ S-Sulfo-L-cysteine [extracellular space]. Exit of sulfocysteine into extra-cellular space, no gene assigned.
- Cholesterol ester [extracellular space] ⇌ Cholesterol ester [cytosol]. Cholesterol ester transporter, no gene assigned.
- ApoA1 [cytosol] ⇌ ApoA1 [extracellular space]. Vesicular transport, no gene assigned.
- ATP [endoplasmic reticulum] + Bilirubin beta-diglucuronide [endoplasmic reticulum] + H2O [endoplasmic reticulum] → ADP [endoplasmic reticulum] + Bilirubin beta-diglucuronide [extracellular space] + H+ [endoplasmic reticulum] + Phosphate [endoplasmic reticulum]. ATP-binding Cassette (ABC) TCDB:3.A.1.208.9, no gene assigned.
- Flavin adenine dinucleotide oxidized [extracellular space] ⇌ Flavin adenine dinucleotide oxidized [cytosol]. Facilitated diffusion, no gene assigned.
- Pyridoxal 5'-phosphate [extracellular space] ⇌ Pyridoxal 5'-phosphate [cytosol]. Diffusion, no gene assigned.
- ATP [peroxisome] + H2O [peroxisome] + Taurocholic acid [peroxisome] → ADP [peroxisome] + H+ [peroxisome] + Phosphate [peroxisome] + Taurocholic acid [extracellular space]. Vesicular transport, no gene assigned.
- Taurocholic acid [extracellular space] ⇌ Taurocholic acid [cytosol]. Bile acid intracellular transport, no gene assigned.
- ATP [cytosol] + H2O [cytosol] + Taurocholic acid [cytosol] → ADP [cytosol] + H+ [cytosol] + Phosphate [cytosol] + Taurocholic acid [extracellular space]. ABC bile acid transporter, no gene assigned.
- 2 Sodium [extracellular space] + Taurocholic acid [extracellular space] → 2 Sodium [cytosol] + Taurocholic acid [cytosol]. Taurocholate transport via sodium cotransport, no gene assigned.
- Sodium [extracellular space] + Taurocholic acid [extracellular space] → Sodium [cytosol] + Taurocholic acid [cytosol]. Na (+)Bile Acid Symporter Active Transport, no gene assigned.
- ATP [cytosol] + H2O [cytosol] + Taurocholic acid [extracellular space] → ADP [cytosol] + H+ [cytosol] + Phosphate [cytosol] + Taurocholic acid [cytosol]. Bile Acid Transport by ABCa8, no gene assigned.
- Xanthurenic acid [cytosol] ⇌ Xanthurenic acid [extracellular space]. Transport reaction, no gene assigned.
- Glycolithocholate [extracellular space] + 2 Sodium [extracellular space] → Glycolithocholate [cytosol] + 2 Sodium [cytosol]. Glycoside-Pentoside-Hexuronide (GPH):Cation Symporter TCDB:2.A.28.1.1, no gene assigned.
- Bilirubin cytosol [extracellular space] → Bilirubin cytosol [cytosol]. Utilized transport, no gene assigned.
- ATP [cytosol] + Decanoate (n-C10:0) [cytosol] + H2O [cytosol] → ADP [cytosol] + Decanoate (n-C10:0) [extracellular space] + H+ [cytosol] + Phosphate [cytosol]. ATP-binding Cassette (ABC) TCDB:3.A.1.211.1, no gene assigned.
- Prostaglandin I2 [extracellular space] ⇌ Prostaglandin I2 [cytosol]. Organic anion transporter 5 Utilized transport, no gene assigned.
- Prostaglandin I2 ⇌ 15-Keto-Prostaglandin F2A in the cytosol. Formation of Prostaglandin I2, no gene assigned.
- Deoxyuridine [extracellular space] + Sodium [extracellular space] → Deoxyuridine [cytosol] + Sodium [cytosol]. Concentrative Nucleoside Transporter (CNT) TCDB:2.A.41.2.3, no gene assigned.
- Deoxyinosine [extracellular space] + Sodium [extracellular space] → Deoxyinosine [cytosol] + Sodium [cytosol]. Concentrative Nucleoside Transporter (CNT) TCDB:2.A.41.2.4, no gene assigned.
- 5-Hydroxy-L-tryptophan [cytosol] + ATP [cytosol] + H2O [cytosol] → 5-Hydroxy-L-tryptophan [extracellular space] + ADP [cytosol] + H+ [cytosol] + Phosphate [cytosol]. 5-Hydroxy-L-Tryptophan Secretion via Secretory Vesicle (ATP Driven), no gene assigned.
- ATP [cytosol] + Biotin [extracellular space] + H2O [cytosol] + Sodium [extracellular space] → ADP [cytosol] + Biotin [cytosol] + H+ [cytosol] + Sodium [cytosol] + Phosphate [cytosol]. Biotin Transport via Sodium Symport, no gene assigned.
- ATP [cytosol] + H2O [cytosol] + Lipoate [extracellular space] + Sodium [extracellular space] → ADP [cytosol] + H+ [cytosol] + Lipoate [cytosol] + Sodium [cytosol] + Phosphate [cytosol]. Transport of Lipoate  via Sodium Symport, no gene assigned.
- H+ [extracellular space] + Zinc [extracellular space] → H+ [cytosol] + Zinc [cytosol]. Zinc (Zn2+)-Iron (Fe2+) Permease (Zip), Tcdb:2.A.55.2.3, no gene assigned.
- Phosphatidylcholine (homo sapiens) [cytosol] → Phosphatidylcholine (homo sapiens) [extracellular space]. Transport of Phosphatidylcholine, no gene assigned.
- H2O + Cholesterol ester (from FULLR2) → Rtotal c + Chsterol c + H+ in the extracellular space. Hydrolysis of Cholesterol Ester by Cholesterol Esterase, no gene assigned.
- 3 Hydroxyanthranilate [extracellular space] ⇌ 3 Hydroxyanthranilate [cytosol]. Transport of 3-Hydroxyanthranilate, no gene assigned.
- D-Glycerate 2-phosphate [extracellular space] ⇌ D-Glycerate 2-phosphate [cytosol]. Transport of 2-Phospho-D-Glycerate, no gene assigned.
- L-Carnosine [extracellular space] ⇌ L-Carnosine [cytosol]. Transport of Carnosine, no gene assigned.
- Choline phosphate [extracellular space] ⇌ Choline phosphate [cytosol]. Transport of Choline Phosphate, no gene assigned.
- DCMP [extracellular space] ⇌ DCMP [cytosol]. Transport of dCMP, no gene assigned.
- Dihydroxyacetone phosphate [extracellular space] ⇌ Dihydroxyacetone phosphate [cytosol]. Transport of Dihydroxyacetone Phosphate, no gene assigned.
- D-Glucuronate [extracellular space] ⇌ D-Glucuronate [cytosol]. Transport of D-Glucuronate, no gene assigned.
- Xanthosine 5'-phosphate [extracellular space] ⇌ Xanthosine 5'-phosphate [cytosol]. Transport of XMP, no gene assigned.
- Xanthosine [extracellular space] ⇌ Xanthosine [cytosol]. Transport of Xanthosine, no gene assigned.
- H+ [extracellular space] + Xanthosine [extracellular space] ⇌ H+ [cytosol] + Xanthosine [cytosol]. Xanthosine transport in via proton symport, no gene assigned.
- 3-Phospho-D-glycerate [extracellular space] ⇌ 3-Phospho-D-glycerate [cytosol]. Transport of 3-Phospho-D-Glycerate, no gene assigned.
- UDP-D-glucuronate [extracellular space] ⇌ UDP-D-glucuronate [cytosol]. Transport of UDP-Glucuronate, no gene assigned.
- IMP [extracellular space] ⇌ IMP [cytosol]. Transport of IMP, no gene assigned.
- Glycerol 3-phosphate [extracellular space] ⇌ Glycerol 3-phosphate [cytosol]. Transport of Glycerophosphoric Acid, no gene assigned.
- Glycerol 2-phosphate ⇌ Glycerol 3-phosphate in the cytosol. Formation of Glycerol-3-Phosphate, no gene assigned.
- ATP [cytosol] + H2O [cytosol] + Leukotriene C4 ER [extracellular space] → ADP [cytosol] + H+ [cytosol] + Leukotriene C4 ER [cytosol] + Phosphate [cytosol]. Leukotriene Transport by ABCa8, no gene assigned.
- N(omega)-(L-Arginino)succinate [cytosol] → N(omega)-(L-Arginino)succinate [extracellular space]. Transport of L-Arginosuccinic Acid, no gene assigned.
- Sodium [cytosol] + Propionyl-carnitine [cytosol] → Sodium [extracellular space] + Propionyl-carnitine [extracellular space]. Transport of O-Propanoylcarnitine, no gene assigned.
- Propionyl-carnitine [cytosol] ⇌ Propionyl-carnitine [extracellular space]. Transport of O-Propanoylcarnitine, Sodium Symport, no gene assigned.
- Elaidic carnitine [cytosol] + Sodium [cytosol] ⇌ Elaidic carnitine [extracellular space] + Sodium [extracellular space]. Transport of Elaidic Carnitine, Sodium Symport, no gene assigned.
- Elaidic carnitine [cytosol] ⇌ Elaidic carnitine [extracellular space]. Transport of Elaidic Carnitine by Diffusion, no gene assigned.
- Linoleyl carnitine [cytosol] + Sodium [cytosol] ⇌ Linoleyl carnitine [extracellular space] + Sodium [extracellular space]. Transport of Linoleyl Carnitine, Sodium Symport, no gene assigned.
- Linoleyl carnitine [cytosol] ⇌ Linoleyl carnitine [extracellular space]. Transport of Linoleyl Carnitine, Diffusion, no gene assigned.
- H+ [cytosol] + Phenyllactate [cytosol] ⇌ H+ [extracellular space] + Phenyllactate [extracellular space]. Transport of Phenyl Lactate, no gene assigned.
- 21-Hydroxypregnenolone [cytosol] + ATP [cytosol] + H2O [cytosol] → 21-Hydroxypregnenolone [extracellular space] + ADP [cytosol] + H+ [cytosol] + Phosphate [cytosol]. Transport of 21-Hydroxypregnenolone, Active Transport, no gene assigned.
- 21-Hydroxypregnenolone [cytosol] ⇌ 21-Hydroxypregnenolone [extracellular space]. Transport of 21-Hydroxypregnenolone, Diffusion, no gene assigned.
- 3 4 Hydroxyphenyl lactate [cytosol] + H+ [cytosol] ⇌ 3 4 Hydroxyphenyl lactate [extracellular space] + H+ [extracellular space]. Transport of 3- (4-Hydroxyphenyl)Lactate, no gene assigned.
- 4 Acetamidobutanoate [extracellular space] ⇌ 4 Acetamidobutanoate [cytosol]. Diffusion of 4-Acetamidobutanoate, no gene assigned.
- 4-Trimethylammoniobutanoate [cytosol] + Sodium [cytosol] ⇌ 4-Trimethylammoniobutanoate [extracellular space] + Sodium [extracellular space]. Transport of 4- (Trimethylammonio)Butanoate, Sodium Symport, no gene assigned.
- 4-Trimethylammoniobutanoate [cytosol] + H+ [cytosol] ⇌ 4-Trimethylammoniobutanoate [extracellular space] + H+ [extracellular space]. Transport of 4- (Trimethylammonio)Butanoate, Proton Symport, no gene assigned.
- 5,6-Dihydrothymine [cytosol] + Sodium [cytosol] ⇌ 5,6-Dihydrothymine [extracellular space] + Sodium [extracellular space]. Transport of 5, 6-Dihydrothymine, Sodium Symport, no gene assigned.
- 5,6-Dihydrothymine [cytosol] ⇌ 5,6-Dihydrothymine [extracellular space]. Transport of 5, 6-Dihydrothymine, Diffusion, no gene assigned.
- 5-Hydroperoxy-6-trans-8,11,14-cis-eicosatetraenoate [cytosol] + ATP [cytosol] + H2O [cytosol] → 5-Hydroperoxy-6-trans-8,11,14-cis-eicosatetraenoate [extracellular space] + ADP [cytosol] + H+ [cytosol] + Phosphate [cytosol]. Transport of 5(S)-HPETE, Active Transport, no gene assigned.
- 5-Hydroperoxy-6-trans-8,11,14-cis-eicosatetraenoate [cytosol] ⇌ 5-Hydroperoxy-6-trans-8,11,14-cis-eicosatetraenoate [extracellular space]. Transport of 5(S)-HPETE, Diffusion, no gene assigned.
- Acetyl-Threonine [cytosol] ⇌ Acetyl-Threonine [extracellular space]. Extracellular Transport of Acetyl-Threonine, no gene assigned.
- Adipic acid; hexane-1,6-dioic acid [cytosol] ⇌ Adipic acid; hexane-1,6-dioic acid [extracellular space]. Transport of Adipic Acid, Diffusion, no gene assigned.
- 2-Hydroxyadipic Acid [cytosol] ⇌ 2-Hydroxyadipic Acid [extracellular space]. Secretion of 2-Hydroxyadipic Acid, no gene assigned.
- 19-Hydroxyandrost-4-Ene-3,17-Dione [cytosol] ⇌ 19-Hydroxyandrost-4-Ene-3,17-Dione [extracellular space]. Secretion of 19-Hydroxyandrost-4-Ene-3, 17-Dione, no gene assigned.
- Biliverdin cytosol [cytosol] + Sodium [cytosol] ⇌ Biliverdin cytosol [extracellular space] + Sodium [extracellular space]. Transport of Biliverdin, no gene assigned.
- N-Acetylmethionine [cytosol] + Sodium [cytosol] ⇌ N-Acetylmethionine [extracellular space] + Sodium [extracellular space]. Transport of N-Acetylmethionine, Extracellular, no gene assigned.
- 5(S)-HETE [cytosol] + ATP [cytosol] + H2O [cytosol] → 5(S)-HETE [extracellular space] + ADP [cytosol] + H+ [cytosol] + Phosphate [cytosol]. Transport of 5(S)-HETE, Active Transport, no gene assigned.
- 5(S)-HETE [cytosol] ⇌ 5(S)-HETE [extracellular space]. Transport of 5(S)-HETE, Diffusion, no gene assigned.
- ATP [cytosol] + H2O [cytosol] + Taurodeoxycholate [cytosol] → ADP [cytosol] + H+ [cytosol] + Phosphate [cytosol] + Taurodeoxycholate [extracellular space]. Transport of Taurodeoxycholate, no gene assigned.
- 5,6-EET [cytosol] + ATP [cytosol] + H2O [cytosol] → 5,6-EET [extracellular space] + ADP [cytosol] + H+ [cytosol] + Phosphate [cytosol]. Transport of 5, 6-EET, Active Transport, no gene assigned.
- 5,6-EET [cytosol] ⇌ 5,6-EET [extracellular space]. Transport of 5, 6-EET, Diffusion, no gene assigned.
- 8,9-EET [cytosol] + ATP [cytosol] + H2O [cytosol] → 8,9-EET [extracellular space] + ADP [cytosol] + H+ [cytosol] + Phosphate [cytosol]. Transport of 8, 9-EET, Active Transport, no gene assigned.
- 8,9-EET [cytosol] ⇌ 8,9-EET [extracellular space]. Transport of 8, 9-EET, Diffusion, no gene assigned.
- 9(10)-EpOME [cytosol] + ATP [cytosol] + H2O [cytosol] → 9(10)-EpOME [extracellular space] + ADP [cytosol] + H+ [cytosol] + Phosphate [cytosol]. Transport of 9 (10)-Epome, Active Transport, no gene assigned.
- 9(10)-EpOME [cytosol] ⇌ 9(10)-EpOME [extracellular space]. Transport of 9 (10)-Epome, Diffusion, no gene assigned.
- 12(13)-EpOME [cytosol] ⇌ 12(13)-EpOME [extracellular space]. Transport of 12 (13)-Epome, Diffusion, no gene assigned.
- 5beta-cholestane-3alpha,7alpha,12alpha,24S,25-pentol [cytosol] + ATP [cytosol] + H2O [cytosol] → 5beta-cholestane-3alpha,7alpha,12alpha,24S,25-pentol [extracellular space] + ADP [cytosol] + H+ [cytosol] + Phosphate [cytosol]. Transport of 5Beta-Cholestane-3Alpha, 7Alpha, 12Alpha, 24S, 25-Pentol, Active Transport, no gene assigned.
- 8-dehydrocholesterol; 3beta-Cholesta-5,8-dien-3-ol [cytosol] + ATP [cytosol] + H2O [cytosol] → 8-dehydrocholesterol; 3beta-Cholesta-5,8-dien-3-ol [extracellular space] + ADP [cytosol] + H+ [cytosol] + Phosphate [cytosol]. Active Transport of 8-Dehydrocholesterol, no gene assigned.
- 8-dehydrocholesterol; 3beta-Cholesta-5,8-dien-3-ol [cytosol] ⇌ 8-dehydrocholesterol; 3beta-Cholesta-5,8-dien-3-ol [extracellular space]. Transport of 8-Dehydrocholesterol, Diffusion, no gene assigned.
- Beta-hydroxy-beta-methylbutyrate [cytosol] ⇌ Beta-hydroxy-beta-methylbutyrate [extracellular space]. Transport for Beta-Hydroxy-Beta-Methylbutyrate, no gene assigned.
- 6-trans-leukotriene B4 [cytosol] + ATP [cytosol] + H2O [cytosol] → 6-trans-leukotriene B4 [extracellular space] + ADP [cytosol] + H+ [cytosol] + Phosphate [cytosol]. Transport of 6-Trans-Leukotriene B4, Active Transport, no gene assigned.
- ATP [cytosol] + Cis,Cis-11,14-Eicosadienoic Acid [cytosol] + H2O [cytosol] → ADP [cytosol] + Cis,Cis-11,14-Eicosadienoic Acid [extracellular space] + H+ [cytosol] + Phosphate [cytosol]. Transport of Cis, Cis-11, 14-Eicosadienoyl Coenzyme A, Active Transport, no gene assigned.
- Cis,Cis-11,14-Eicosadienoic Acid [cytosol] ⇌ Cis,Cis-11,14-Eicosadienoic Acid [extracellular space]. Transport of Cis, Cis-11, 14-Eicosadienoyl Coenzyme A, Diffusion, no gene assigned.
- Androsterone Sulfate [cytosol] ⇌ Androsterone Sulfate [extracellular space]. Transport of Androsterone Sulfate, no gene assigned.
- 5,12,20-TriHETE [cytosol] + ATP [cytosol] + H2O [cytosol] → 5,12,20-TriHETE [extracellular space] + ADP [cytosol] + H+ [cytosol] + Phosphate [cytosol]. Transport of 5, 12, 20-Trihete, Active Transport, no gene assigned.
- Cortsn r [cytosol] ⇌ Cortsn r [extracellular space]. Extracellular Transport of Cortisone, no gene assigned.
- Dodecanedioic Acid [cytosol] ⇌ Dodecanedioic Acid [extracellular space]. Transport of Dodecanedioic Acid by Diffusion, no gene assigned.
- (R)-Glycerate [cytosol] ⇌ (R)-Glycerate [extracellular space]. Transport of D-Glycerate, Diffusion, no gene assigned.
- Hexadecanediocacid [cytosol] ⇌ Hexadecanediocacid [extracellular space]. Transport of Hexadecanediocacid by Diffusion, no gene assigned.
- Homogentisate [cytosol] ⇌ Homogentisate [extracellular space]. Transport of Homogentisate, no gene assigned.
- ATP [cytosol] + H2O [cytosol] + W-carboxy leukotriene B4 [cytosol] → ADP [cytosol] + H+ [cytosol] + W-carboxy leukotriene B4 [extracellular space] + Phosphate [cytosol]. Transport of W-Carboxy Leukotriene B4, Active Transport, no gene assigned.
- ATP [endoplasmic reticulum] + H2O [endoplasmic reticulum] + W-hydroxyl leukotriene B4 [endoplasmic reticulum] → ADP [endoplasmic reticulum] + H+ [endoplasmic reticulum] + W-hydroxyl leukotriene B4 [cytosol] + Phosphate [endoplasmic reticulum]. Transport of W-Hydroxyl Leukotriene B4, Intracellular Transport, no gene assigned.
- ATP [cytosol] + H2O [cytosol] + W-hydroxyl leukotriene B4 [cytosol] → ADP [cytosol] + H+ [cytosol] + W-hydroxyl leukotriene B4 [extracellular space] + Phosphate [cytosol]. Transport of W-Hydroxyl Leukotriene B4, Active Transport, no gene assigned.
- L-pipecolic acid; piperidine-2-carboxylic acid [cytosol] + Sodium [cytosol] ⇌ L-pipecolic acid; piperidine-2-carboxylic acid [extracellular space] + Sodium [extracellular space]. Transport of L-Pipecolic Acid by Sodium Symport, Extracellular, no gene assigned.

Subsystem: Transport, extracellular